One subsystem of Gut microbiome atlas model msp_1160, a genome-scale metabolic model of [Clostridiaceae] bacterium CIM:MAG 987 / [Clostridium] sp. CAG:533 (metagenomic species pangenome msp_1160): 12 reactions.
The model file names no subsystems; reactions are grouped by the subsystem or pathway that their identifiers have in BiGG, VMH, KEGG or MetaCyc, so a group may be only a fragment of its pathway.

reaction | equation | compartment | EC | gene rule | PMID
(R)-Mevalonate:NAD+ oxidoreductase (CoA-acetylating) | 2 NAD + CoA + Mevalonic acid ⇌ 2 NADH + 2 H+ + HMG-CoA | cytosol | 1.1.1.88 | - | -
ATP:(R)-5-phosphomevalonate phosphotransferase | ATP + 5-phosphomevalonate ⇌ ADP + 5-diphosphomevalonate | cytosol | 2.7.4.2 | - | -
ATP:(R)-5-diphosphomevalonate carboxy-lyase (dehydrating) | ATP + 5-diphosphomevalonate → ADP + Phosphate + CO2 + Isopentenyldiphosphate | cytosol | 4.1.1.33 | - | -
Isopentenyl-diphosphate delta3-delta2-isomerase | Isopentenyldiphosphate ⇌ DMAPP | cytosol | 5.3.3.2 | - | -
Dimethylallyl-diphosphate:isopentenyl-diphosphate | Isopentenyldiphosphate + DMAPP → PPi + Geranyldiphosphate | cytosol | 2.5.1.1, 2.5.1.10, 2.5.1.29 | - | -
Geranyl-diphosphate:isopentenyl-diphosphate geranyltrans-transferase | Isopentenyldiphosphate + Geranyldiphosphate → PPi + Farnesyldiphosphate | cytosol | 2.5.1.1, 2.5.1.10, 2.5.1.29 | - | -
trans,trans-Farnesyl-diphosphate:isopentenyl-diphosphate | Isopentenyldiphosphate + Farnesyldiphosphate → PPi + Geranylgeranyl diphosphate | cytosol | 2.5.1.29 | - | -
Hexaprenyl-pyrophosphate-synthase | 3 Isopentenyldiphosphate + Farnesyldiphosphate → 3 PPi + all-trans-Hexaprenyl diphosphate | cytosol | 2.5.1.83 | - | -
di-trans,poly-cis-Decaprenyl-diphosphate:isopentenyl-diphosphate | 7 Isopentenyldiphosphate + trans,trans,cis-Geranylgeranyl diphosphate → 7 PPi + Bactoprenyl diphosphate | cytosol | 2.5.1.31 | - | -
(E)-4-hydroxy-3-methylbut-2-en-1-yl-diphosphate:oxidized ferredoxinoxidoreductase (hydrating) | 2-C-methyl-D-erythritol2-4-cyclodiphosphate + 2 Reducedferredoxin ⇌ H2O + 1-Hydroxy-2-methyl-2-butenyl 4-diphosphate + 2 Oxidizedferredoxin | cytosol | 1.17.7.1 | - | -
isopentenyl-diphosphate:NAD(P)+ oxidoreductase | NADPH + H+ + 1-Hydroxy-2-methyl-2-butenyl 4-diphosphate → H2O + NADP + Isopentenyldiphosphate | cytosol | 1.17.1.2 | - | -
1-hydroxy-2-methyl-2-(E)-butenyl 4-diphosphate reductase (dmpp) | NADH + H+ + 1-Hydroxy-2-methyl-2-butenyl 4-diphosphate → H2O + NAD + DMAPP | cytosol | 1.17.1.2 | - | -

Subsystem: Terpenoid backbone biosynthesis